Exchange and demand reactions in Bifidobacterium animalis
Subsystem of 28025.0 (lanl/friendlyNets), a genome-scale metabolic model of Bifidobacterium animalis. It holds 63 reactions.

Boundary reactions, extracellular space, both ways: L-methionine R-oxide; Pb; Cd2+; H2O; Cu2+; H+; L-Leucine; Cys-Gly; NH3; Ni2+; K+; Glycerol; Phosphate; L-Methionine; Zn2+; D-Methionine; Butyro-betaine; XAN; Riboflavin; L-Arabinose; Amylotriose; Fe2+; Maltose; L-Glutamate; BET; L-Tryptophan; Na+; Mn2+; Co2+; ARSENOBETAINE; L-Methionine S-oxide; Cl-; Hg2+; crotonobetaine; Mg; Maltohexaose; L-Tyrosine; L-Isoleucine; BIOT; Uracil; L-Valine; Thymine; Thiamin; L-Phenylalanine; Ala-Ala; fe3; CO2.

Boundary reactions, cytosol, leaves the system: Biomass; glycogen(n-1); S-Adenosyl-4-methylthio-2-oxobutanoate.

Boundary reactions, extracellular space, enters the system: NADP; Folate; GSH; Ca2+; Ala-His; 8-Amino-7-oxononanoate; Heme; Dephospho-CoA; Nitrate; gly-asn-L; S-Adenosyl-L-methionine; 1,2-Diacyl-sn-glycerol dioctadecanoyl.

Boundary reactions, extracellular space, leaves the system: 7-8-Diaminononanoate.